One subsystem of EMBL GEMs Parabacteroides goldsteinii DSM 19448 WAL 12034, a genome-scale metabolic model of Parabacteroides goldsteinii DSM 19448 WAL 12034: 55 reactions and 46 genes.
The model file names no subsystems; reactions are grouped by the subsystem or pathway that their identifiers have in BiGG, VMH, KEGG or MetaCyc, so a group may be only a fragment of its pathway.

- H+ [extracellular space] + 2-Phosphoglycolate [extracellular space] <=> 2-Phosphoglycolate [cytosol] + H+ [cytosol]. 2 Phosphoglycolate transport inout via proton symport, no gene assigned.
- 5-Methylthio-D-ribose [extracellular space] + H+ [extracellular space] <=> 5-Methylthio-D-ribose [cytosol] + H+ [cytosol]. 5 Methylthio D ribose transport inout via proton symport, no gene assigned.
- L Arabinitol [extracellular space] <=> L Arabinitol [cytosol]. L arabinitol transport via passive diffusion, no gene assigned.
- Adenosine [extracellular space] + H+ [extracellular space] => Adenosine [cytosol] + H+ [cytosol]. Adenosine transport in via proton symport, encoded by WP_046146573.1.
- ATP [cytosol] + Calcium [cytosol] + H2O [cytosol] => ADP [cytosol] + H+ [cytosol] + Phosphate [cytosol] + Calcium [extracellular space]. Calcium efflux  via ABC system (EC 3.6.3, 3.6.3.8), encoded by WP_046145235.1.
- ATP [cytosol] + Cadmium [cytosol] + H2O [cytosol] => ADP [cytosol] + H+ [cytosol] + Phosphate [cytosol] + Cadmium [extracellular space]. Cadmium transport out via ABC system (EC 3.6.3.46), encoded by WP_046146457.1.
- Cadmium [cytosol] + H+ [extracellular space] + Potassium [extracellular space] => H+ [cytosol] + Potassium [cytosol] + Cadmium [extracellular space]. Cadminum transport out via antiport, encoded by WP_046146538.1.
- ATP [cytosol] + H2O [cytosol] + Choline sulfate [extracellular space] => ADP [cytosol] + H+ [cytosol] + Phosphate [cytosol] + Choline sulfate [cytosol]. Choline sulfate transport in via ABC system, no gene assigned.
- Citrate [extracellular space] + H+ [extracellular space] + Nickel [extracellular space] => Citrate [cytosol] + H+ [cytosol] + Nickel [cytosol]. Citrate transport in via Ni complex, no gene assigned.
- Co2+ [cytosol] <=> Co2+ [extracellular space]. Cobalt (Co+2) transport via diffusion (extracellular to cytoplasm), encoded by WP_046146908.1.
- ATP [cytosol] + Cu2+ [cytosol] + H2O [cytosol] => ADP [cytosol] + H+ [cytosol] + Phosphate [cytosol] + Cu2+ [extracellular space]. Copper export via ATPase (EC 3.6.3.4), encoded by WP_046147144.1.
- Cys-Gly [extracellular space] + H+ [extracellular space] => Cys-Gly [cytosol] + H+ [cytosol]. Cys Gly transport in via symport, no gene assigned.
- Cytidine [extracellular space] + H+ [extracellular space] => Cytidine [cytosol] + H+ [cytosol]. Cytidine transport in via proton symport, encoded by WP_046146573.1.
- D-Alanine [extracellular space] + H+ [extracellular space] <=> D-Alanine [cytosol] + H+ [cytosol]. D-alanine transport via proton symport, encoded by WP_046145765.1.
- ATP [cytosol] + H2O [cytosol] + Fe2+ [extracellular space] => ADP [cytosol] + Fe2+ [cytosol] + H+ [cytosol] + Phosphate [cytosol]. Iron (II) transport via ABC system, encoded by WP_007659037.1 or feoB.
- ATP [cytosol] + H2O [cytosol] + 2 Citrate [extracellular space] + Fe3+ [extracellular space] => ADP [cytosol] + 2 Citrate [cytosol] + Fe3+ [cytosol] + H+ [cytosol] + Phosphate [cytosol]. Iron  III  dicitrate transport via ABC system, encoded by WP_087880814.1.
- D-Galactose [extracellular space] + H+ [extracellular space] => D-Galactose [cytosol] + H+ [cytosol]. D galactose transport in via proton symport, encoded by WP_046145996.1.
- Phosphoenolpyruvate [cytosol] + Galactitol [extracellular space] => Galactitol 1-phosphate [cytosol] + Pyruvate [cytosol]. Galactitol transport via PEP:Pyr PTS, no gene assigned.
- D-Galacturonate [extracellular space] + H+ [extracellular space] <=> D-Galacturonate [cytosol] + H+ [cytosol]. D-galacturonate transport via proton symport, reversible, encoded by K6V26_RS20780.
- D-Glucuronate [extracellular space] + H+ [extracellular space] <=> D-Glucuronate [cytosol] + H+ [cytosol]. D-glucuronate transport via proton symport, reversible, encoded by K6V26_RS20780.
- ATP [cytosol] + H2O [cytosol] + L-Glutamate [extracellular space] => ADP [cytosol] + L-Glutamate [cytosol] + H+ [cytosol] + Phosphate [cytosol]. L-glutamate transport via ABC system (EC 3.6.3.21), encoded by WP_044214882.1 and WP_046146812.1.
- ATP [cytosol] + H2O [cytosol] + Beta-1,3/1,4-glucan (Barley, n=6, Glc beta1->3,4 Glc) [extracellular space] => ADP [cytosol] + H+ [cytosol] + Phosphate [cytosol] + Beta-1,3/1,4-glucan (Barley, n=6, Glc beta1->3,4 Glc) [cytosol]. Glucan transport via ATP transporter, no gene assigned.
- ATP [cytosol] + H2O [cytosol] + Beta-1,3/1,4-glucan (Barley, n=4, Glc beta1->3,4 Glc) [extracellular space] => ADP [cytosol] + H+ [cytosol] + Phosphate [cytosol] + Beta-1,3/1,4-glucan (Barley, n=4, Glc beta1->3,4 Glc) [cytosol]. Glucan transport via ATP transporter, no gene assigned.
- ATP [cytosol] + H2O [cytosol] + Glycine betaine [extracellular space] => ADP [cytosol] + Glycine betaine [cytosol] + H+ [cytosol] + Phosphate [cytosol]. Glycine betaine transport via ABC system, encoded by WP_010800222.1 and WP_046147838.1 and WP_046147839.1.
- Glycine betaine [extracellular space] + H+ [extracellular space] <=> Glycine betaine [cytosol] + H+ [cytosol]. Glycine betaine transport via proton symport, reversible, no gene assigned.
- H+ [periplasm] + Hexadecanoate (n-C16:0) [periplasm] => H+ [cytosol] + Hexadecanoate (n-C16:0) [cytosol]. Hexadecanoate transport via proton symport, encoded by WP_010800510.1 or K6V26_RS25865.
- H+ [extracellular space] + Myo-Inositol [extracellular space] <=> H+ [cytosol] + Myo-Inositol [cytosol]. Inositol transport in via proton symport, no gene assigned.
- ATP [cytosol] + H2O [cytosol] + Potassium [extracellular space] => ADP [cytosol] + H+ [cytosol] + Potassium [cytosol] + Phosphate [cytosol]. Potassium ABC transporter (EC 3.6.3.12), encoded by WP_010800208.1 and WP_046147851.1 and WP_046147852.1.
- Potassium [extracellular space] => Potassium [cytosol]. Potassium transport via uniport (facilitated diffusion), encoded by K6V26_RS19680.
- ATP [cytosol] + H2O [cytosol] + Laminaribiose [extracellular space] => ADP [cytosol] + H+ [cytosol] + Phosphate [cytosol] + Laminaribiose [cytosol]. Laminoribiose transport via ABC-transporter, no gene assigned.
- L-Lactate [cytosol] + Sodium [cytosol] + 2 H+ [extracellular space] + L-Malate [extracellular space] => 2 H+ [cytosol] + L-Malate [cytosol] + L-Lactate [extracellular space] + Sodium [extracellular space]. Malate HNa lactate antiporter, encoded by WP_046145648.1.
- H+ [periplasm] + L-Malate [periplasm] <=> H+ [cytosol] + L-Malate [cytosol]. Malate transport via diffusion (periplasm to cytosol), no gene assigned.
- ATP [cytosol] + H2O [cytosol] + Mannotetraose [extracellular space] => ADP [cytosol] + H+ [cytosol] + Phosphate [cytosol] + Mannotetraose [cytosol]. Mannotetraose transport via ABC transporter, no gene assigned.
- ATP [cytosol] + H2O [cytosol] + Magnesium [extracellular space] => ADP [cytosol] + H+ [cytosol] + Magnesium [cytosol] + Phosphate [cytosol]. Magnesium transport via ABC system (EC 3.6.3.2), encoded by K6V26_RS10505.
- Magnesium [extracellular space] => Magnesium [cytosol]. Magnesium transport in/out via permease (no H+), encoded by WP_010800834.1 or WP_046146908.1.
- H+ [extracellular space] + Mn2+ [extracellular space] => H+ [cytosol] + Mn2+ [cytosol]. Manganese transport in via proton symport, encoded by WP_046146818.1.
- H+ [periplasm] + Octadecanoate (n-C18:0) [periplasm] => H+ [cytosol] + Octadecanoate (n-C18:0) [cytosol]. Octadecanoate transport via proton symport, no gene assigned.
- ATP [cytosol] + H2O [cytosol] + Phosphate [extracellular space] => ADP [cytosol] + H+ [cytosol] + 2 Phosphate [cytosol]. Phosphate transport via ABC system (EC 3.6.3.27), encoded by WP_046146283.1 or (WP_009859649.1 and K6V26_RS26485 and WP_010800599.1 and WP_046146283.1).
- 3 Sodium [extracellular space] + Phosphate [extracellular space] => 3 Sodium [cytosol] + Phosphate [cytosol]. Phosphate transport in/out via three Na+ symporter, encoded by WP_010800963.1.
- ATP [cytosol] + H2O [cytosol] + L-Proline [extracellular space] => ADP [cytosol] + H+ [cytosol] + Phosphate [cytosol] + L-Proline [cytosol]. L-proline transport via ABC system, encoded by WP_010800222.1 and WP_046147838.1 and WP_046147839.1.
- H+ [extracellular space] + Raffinose [extracellular space] => H+ [cytosol] + Raffinose [cytosol]. Raffinose transport in via proton symport, no gene assigned.
- 3 H+ [cytosol] + NAD+ [cytosol] + Ferredoxin (reduced form 4:2) [cytosol] => NADH [cytosol] + 2 H+ [extracellular space] + Ferredoxin (oxidized form 4:2) [cytosol]. Ferredoxin:NAD oxidoreductase ( 2 protons traslocation), encoded by rsxA and WP_007657603.1 and WP_007657604.1 and WP_007657605.1 and K6V26_RS03140 and K6V26_RS03160.
- H+ [extracellular space] + Sulfate [extracellular space] => H+ [cytosol] + Sulfate [cytosol]. Sulfate transport in via proton symport, encoded by sulP.
- ATP [cytosol] + H2O [cytosol] + Spermidine [extracellular space] => ADP [cytosol] + H+ [cytosol] + Phosphate [cytosol] + Spermidine [cytosol]. Spermidine transport via ABC system (EC 3.6.3.31), encoded by K6V26_RS12570 and K6V26_RS12575 and K6V26_RS12580 and WP_046147397.1.
- Sulfur [extracellular space] <=> Sulfur [cytosol]. Sulfur diffusion, spontaneous (no gene).
- H+ [extracellular space] + Thymidine [extracellular space] => H+ [cytosol] + Thymidine [cytosol]. Thymidine transport in via proton symport, encoded by WP_046146573.1.
- Phosphoenolpyruvate [cytosol] + Trehalose [extracellular space] => Pyruvate [cytosol] + Alpha,alpha'-Trehalose 6-phosphate [cytosol]. Trehalose transport via PEP:Pyr PTS (EC 2.7.1.69), no gene assigned.
- H+ [extracellular space] + Uracil [extracellular space] => H+ [cytosol] + Uracil [cytosol]. Uracil transport in via proton symport, encoded by WP_007658234.1.
- H+ [extracellular space] + Xanthine [extracellular space] => H+ [cytosol] + Xanthine [cytosol]. Xanthine transport in via proton symport, encoded by K6V26_RS03225.
- ATP [cytosol] + H2O [cytosol] + Xylotriose [extracellular space] => ADP [cytosol] + H+ [cytosol] + Phosphate [cytosol] + Xylotriose [cytosol]. Xylotriose ABC transport, no gene assigned.
- ATP [cytosol] + H2O [cytosol] + Xylan (4 backbone units, 1 glcur side chain) [extracellular space] => ADP [cytosol] + H+ [cytosol] + Phosphate [cytosol] + Xylan (4 backbone units, 1 glcur side chain) [cytosol]. Oligo-xylan ABC transport, no gene assigned.
- ATP [cytosol] + H2O [cytosol] + Xylobiose [extracellular space] => ADP [cytosol] + H+ [cytosol] + Phosphate [cytosol] + Xylobiose [cytosol]. Xylobiose ABC transport, no gene assigned.
- H+ [extracellular space] + D-Xylose [extracellular space] => H+ [cytosol] + D-Xylose [cytosol]. D-xylose transport in via proton symport, encoded by WP_007653153.1.
- Citrate [extracellular space] + H+ [extracellular space] + Zinc [extracellular space] => Citrate [cytosol] + H+ [cytosol] + Zinc [cytosol]. Citrate transport in via Zn complex, no gene assigned.
- Zinc [cytosol] + H+ [extracellular space] + Potassium [extracellular space] => H+ [cytosol] + Potassium [cytosol] + Zinc [extracellular space]. Zinc transport out via antiport, encoded by WP_046146538.1.

Genes: WP_046146573.1, WP_046145235.1, WP_046146457.1, WP_046146538.1, WP_046146908.1, WP_046147144.1, WP_046145765.1, WP_007659037.1, feoB, WP_087880814.1, WP_046145996.1, K6V26_RS20780, WP_044214882.1, WP_046146812.1, WP_010800222.1, WP_046147838.1, WP_046147839.1, WP_010800510.1, K6V26_RS25865, WP_010800208.1, WP_046147851.1, WP_046147852.1, K6V26_RS19680, WP_046145648.1, K6V26_RS10505, WP_010800834.1, WP_046146818.1, WP_046146283.1, WP_009859649.1, K6V26_RS26485, WP_010800599.1, WP_010800963.1, rsxA, WP_007657603.1, WP_007657604.1, WP_007657605.1, K6V26_RS03140, K6V26_RS03160, sulP, K6V26_RS12570, K6V26_RS12575, K6V26_RS12580, WP_046147397.1, WP_007658234.1, K6V26_RS03225, WP_007653153.1

Subsystem: Transport